D-Glutamine and D-glutamate metabolism in an organism or community that the file does not name
Subsystem of iMF721 4 April 2014 (combogenomics/SyntheticMicrobialLoop), a genome-scale metabolic model of an organism or community that the file does not name. It holds 3 reactions and 3 genes.
The model file names no subsystems; reactions are grouped by the subsystem or pathway that their identifiers have in BiGG, VMH, KEGG or MetaCyc, so a group may be only a fragment of its pathway.

- L-Glutamate <-> D-Glutamate in the cytosol. L-Glutamate racemase (EC 5.1.1.3), encoded by PSHAa0252.
- ATP + D-Glutamate + UDP-N-acetylmuramoyl-L-alanine -> ADP + Phosphate + H+ + UDP-N-acetylmuramoyl-L-alanyl-D-glutamate in the cytosol. UDP-N-acetylmuramoyl-L-alanine:D-glutamate ligase(ADP-forming) (EC 6.3.2.9), encoded by PSHAa2506.
- ATP + L-Alanine + UDP-MurNAc -> ADP + Phosphate + H+ + UDP-N-acetylmuramoyl-L-alanine in the cytosol. UDP-N-acetylmuramate:L-alanine ligase (ADP-forming) (EC 6.3.2.8), encoded by PSHAa2503.

Genes: PSHAa0252, PSHAa2503, PSHAa2506